One subsystem of MALME_3M (SysBioChalmers/EnzymeConstrained_humanModels), a genome-scale metabolic model of Homo sapiens: 7 reactions and 17 genes.

1. HMR_5261
   antichymotrypsin + 211 ATP + 211 H2O => 211 ADP + 34 alanine + 16 arginine + 19 asparagine + 25 aspartate + 3 cysteine + 29 glutamate + 17 glutamine + 16 glycine + 9 histidine + 20 isoleucine + 59 leucine + 26 lysine + 14 methionine + 25 phenylalanine + 211 Pi + 16 proline + 30 serine + 29 threonine + 3 tryptophan + 9 tyrosine + 24 valine  (lysosome)
   Genes: CTSA or CTSG or LGMN or CTSZ or CTSH or CTSC or CTSD or CTSL or CTSV or CTSK or CTSS or CTSB or TPP1 or CTSF or CTSO

2. HMR_5263
   antitrypsin + 209 ATP + 209 H2O => 209 ADP + 26 alanine + 7 arginine + 19 asparagine + 24 aspartate + 3 cysteine + 32 glutamate + 18 glutamine + 24 glycine + 13 histidine + 20 isoleucine + 51 leucine + 34 lysine + 10 methionine + 27 phenylalanine + 209 Pi + 19 proline + 25 serine + 30 threonine + 3 tryptophan + 6 tyrosine + 27 valine  (lysosome)
   Genes: CTSA or CTSG or LGMN or CTSZ or CTSH or CTSC or CTSD or CTSL or CTSV or CTSK or CTSS or CTSB or TPP1 or CTSF or CTSO

3. HMR_5267
   43 ATP + 43 H2O + mitoApo-[ACP] => 43 ADP + 3 alanine + arginine + asparagine + 13 aspartate + cysteine + 9 glutamate + 3 glutamine + 3 glycine + histidine + 8 isoleucine + 10 leucine + 7 lysine + 5 methionine + 3 phenylalanine + 43 Pi + 5 proline + 3 serine + threonine + 4 tyrosine + 6 valine  (mitochondria)

4. HMR_5274
   203 ATP + 203 H2O + haptoglobin => 203 ADP + 30 alanine + 9 arginine + 21 asparagine + 25 aspartate + 12 cysteine + 25 glutamate + 17 glutamine + 31 glycine + 13 histidine + 18 isoleucine + 31 leucine + 35 lysine + 5 methionine + 8 phenylalanine + 203 Pi + 21 proline + 18 serine + 22 threonine + 8 tryptophan + 21 tyrosine + 36 valine  (lysosome)
   Genes: CTSA or CTSG or LGMN or CTSZ or CTSH or CTSC or CTSD or CTSL or CTSV or CTSK or CTSS or CTSB or TPP1 or CTSF or CTSO

5. HMR_5282
   apoE + 158 ATP + 158 H2O => 158 ADP + 39 alanine + 34 arginine + asparagine + 11 aspartate + 2 cysteine + 40 glutamate + 32 glutamine + 18 glycine + 2 histidine + 2 isoleucine + 41 leucine + 13 lysine + 8 methionine + 4 phenylalanine + 158 Pi + 8 proline + 14 serine + 12 threonine + 8 tryptophan + 4 tyrosine + 24 valine  (lysosome)
   Genes: CTSA or CTSG or LGMN or CTSZ or CTSH or CTSC or CTSD or CTSL or CTSV or CTSK or CTSS or CTSB or TPP1 or CTSF or CTSO

6. HMR_5284
   apoA1 + 133 ATP + 133 H2O => 133 ADP + 23 alanine + 17 arginine + 5 asparagine + 16 aspartate + 30 glutamate + 19 glutamine + 11 glycine + 6 histidine + 41 leucine + 22 lysine + 4 methionine + 8 phenylalanine + 133 Pi + 10 proline + 16 serine + 12 threonine + 5 tryptophan + 7 tyrosine + 15 valine  (lysosome)
   Genes: CTSA or CTSG or LGMN or CTSZ or CTSH or CTSC or CTSD or CTSL or CTSV or CTSK or CTSS or CTSB or TPP1 or CTSF or CTSO

7. HMR_5288, EC 4.2.1.134
   175 ATP + glycogenin + 175 H2O => 175 ADP + 22 alanine + 12 arginine + 12 asparagine + 26 aspartate + 6 cysteine + 15 glutamate + 14 glutamine + 18 glycine + 9 histidine + 12 isoleucine + 39 leucine + 18 lysine + 8 methionine + 20 phenylalanine + 175 Pi + 15 proline + 31 serine + 25 threonine + 7 tryptophan + 13 tyrosine + 28 valine  (cytosol)
   Genes: HACD1 or HACD2
   Evidence: PMID 10395894, 10721716, 15489334, 8602861, 8661012

Genes: CTSA, CTSG, LGMN, CTSZ, CTSH, CTSC, CTSD, CTSL, CTSV, CTSK, CTSS, CTSB, TPP1, CTSF, CTSO, HACD1, HACD2

Subsystem: Protein degradation